One subsystem of SRR9222117.asm1 (Gibbons-Lab/2021_microbiome_course_data), a genome-scale metabolic model of an organism or community that the file does not name: 3 reactions and 2 genes.
The model file names no subsystems; reactions are grouped by the subsystem or pathway that their identifiers have in BiGG, VMH, KEGG or MetaCyc, so a group may be only a fragment of its pathway.

1. Adenosine 5'-phosphosulfate reductase;, EC 1.8.4.10
   Adenosine 5'-phosphosulfate + Reduced thioredoxin => AMP + 2 H+ + Sulfite + Oxidized thioredoxin  (cytosol)
   Genes: k141_158_65 or k141_52_9
   KEGG R07176; MetaNetX MNXR95901

2. Metanesulfonate reductase  NADPH2, EC 1.8.2.2
   Methanethiol + 3 H2O + 3 Nicotinamide adenine dinucleotide phosphate <=> 4 H+ + Methanesulfonate + 3 Nicotinamide adenine dinucleotide phosphate - reduced  (cytosol)
   MetaNetX MNXR101743

3. PAPSSH, EC 3.6.2.2
   2 H+ + Adenosine 3',5'-bisphosphate + Sulfate <=> H2O + 3'-Phosphoadenylyl sulfate  (cytosol)
   Rhea 11232, 11233; KEGG R00507; MetaNetX MNXR102378

Genes: k141_158_65, k141_52_9

Subsystem: Sulfur metabolism